AGORA2 Salmonella bongori NCTC 12419: Aminosugar metabolism
Organism: Salmonella bongori NCTC 12419
13 reactions and 13 genes.

1. N-Acetylneuraminate lyase, EC 4.1.3.3
   N-acetylneuraminate -> N-acetyl-D-mannosamine + Pyruvate  (cytosol)
   Genes: nanA

2. N-Acetyl-D-Mannosamine Kinase, EC 2.7.1.60
   N-acetyl-D-mannosamine + ATP -> N-acetyl-D-mannosamine 6-phosphate(2-) + ADP + H+  (cytosol)
   Genes: nanK

3. N-acetylmannosamine 6-phosphate epimerase, EC 5.1.3.9
   N-acetyl-D-mannosamine 6-phosphate(2-) <-> N-acetyl-D-glucosamine 6-phosphate(2-)  (cytosol)
   Genes: SBG_RS15360

4. N-Acetylglucosamine-6-Phosphate Deacetylase, EC 3.5.1.25
   N-acetyl-D-glucosamine 6-phosphate(2-) + H2O -> Acetate + D-Glucosamine 6-phosphate  (cytosol)
   Genes: nagA

5. Glucosamine-6-Phosphate Deaminase, EC 3.5.99.6
   D-Glucosamine 6-phosphate + H2O -> D-Fructose 6-phosphate + Ammonium  (cytosol)
   Genes: nagB

6. Glutamine-Fructose-6-Phosphate Transaminase, EC 2.6.1.16
   D-Fructose 6-phosphate + L-glutamine -> D-Glucosamine 6-phosphate + L-glutamate  (cytosol)
   Genes: glmS

7. UDP-N-acetyl-D-glucosamine 2-epimerase (Hydrolysis), EC 3.2.1.183, 5.1.3.14, 5.1.3.7
   H2O + UDP-N-acetyl-alpha-D-glucosamine(2-) <-> N-acetyl-D-mannosamine + H+ + UDP  (cytosol)
   Genes: wecB

8. UDP-N-Acetylglucosamine Diphosphorylase, EC 2.7.7.23
   N-Acetyl-D-glucosamine 1-phosphate + H+ + UTP -> Diphosphate + UDP-N-acetyl-alpha-D-glucosamine(2-)  (cytosol)
   Genes: glmU and glmU

9. UDP-N-acetylglucosamine 2-epimerase, EC 5.1.3.14
   UDP-N-acetyl-alpha-D-glucosamine(2-) <-> UDP-N-acetyl-D-mannosamine  (cytosol)
   Genes: wecB

10. UDP-N-acetyl-D-mannosamine oxidoreductase, EC 1.1.1.336
   H2O + 2 NAD+ + UDP-N-acetyl-D-mannosamine -> 3 H+ + 2 NADH + UDP-N-acetyl-D-mannosaminouronate  (cytosol)
   Genes: wecC

11. UDP-N-Acetylglucosamine 4-Epimerase, EC 5.1.3.7
   UDP-N-acetyl-alpha-D-glucosamine(2-) <-> UDP-N-acetyl-D-galactosamine(2-)  (cytosol)
   Genes: galE or (galE or galE or SBG_RS09865)

12. UDP-N-acetylglucosamine acyltransferase, EC 2.3.1.129
   (R)-3-Hydroxytetradecanoyl-[acyl-carrier protein] + UDP-N-acetyl-alpha-D-glucosamine(2-) <-> acyl carrier protein + UDP-3-O-(3-hydroxytetradecanoyl)-N-acetylglucosamine  (cytosol)
   Genes: lpxA

13. UDP-N-acetylglucosamine 1-carboxyvinyltransferase (EC 2.5.1.7)
   Phosphoenolpyruvate + UDP-N-acetyl-alpha-D-glucosamine(2-) <-> phosphate + UDP-N-acetyl-3-O-(1-carboxyvinyl)-D-glucosamine  (cytosol)
   Genes: murA